ecModel (SysBioChalmers/EnzymeConstrained_humanModels): Purine metabolism (part 2 of 2)
Organism: Homo sapiens
420 reactions and 90 genes.

reaction | equation | compartment | EC | gene rule | PMID
arm_HMR_4487: (arm) | dATP + glucose -> pmet_HMR_4487 | cytosol | - | HKDC1 or HK1 or HK2 | -
HMR_4487No1: (No1) | 2.7503e-06 prot_Q2TB90 [extracellular] + pmet_HMR_4487 [cytosol] -> dADP [cytosol] + glucose-6-phosphate [cytosol] + H+ [cytosol] | several | - | HKDC1 | -
HMR_4421No1: (No1) | dADP [cytosol] + H+ [cytosol] + PEP [cytosol] + 2.3501e-07 prot_P14618 [extracellular] -> dATP [cytosol] + pyruvate [cytosol] | several | - | PKM | -
arm_HMR_4489: (arm) | dATP + fructose -> pmet_HMR_4489 | cytosol | - | HKDC1 or HK1 or HK2 | -
HMR_4489No1: (No1) | 2.7503e-06 prot_Q2TB90 [extracellular] + pmet_HMR_4489 [cytosol] -> dADP [cytosol] + fructose-6-phosphate [cytosol] + H+ [cytosol] | several | - | HKDC1 | -
arm_HMR_4480: (arm) | ADP + dADP -> pmet_HMR_4480 | cytosol | - | AK2 or ACADVL or AK6 or ACOX3 or AK1 or ACADM or AK3 or ACAD8 or AK5 or AK9 or AK4 or ACAD9 | -
HMR_4480No1: (No1) | 3.5476e-07 prot_P54819 [extracellular] + pmet_HMR_4480 [cytosol] -> ATP [cytosol] + dAMP [cytosol] | several | - | AK2 | -
arm_HMR_4632: (arm) | dAMP + H2O -> pmet_HMR_4632 | cytosol | - | NT5C2 or NT5C3A or NT5C or NT5E or NT5C3B or RBAK | -
HMR_4632No1: (No1) | 9.6117e-07 prot_P49902 [extracellular] + pmet_HMR_4632 [cytosol] -> deoxyadenosine [cytosol] + Pi [cytosol] | several | - | NT5C2 | -
HMR_4632No2: (No2) | 9.6117e-07 prot_Q9H0P0 [extracellular] + pmet_HMR_4632 [cytosol] -> deoxyadenosine [cytosol] + Pi [cytosol] | several | - | NT5C3A | -
HMR_4632No3: (No3) | 2.8607e-07 prot_Q8TCD5 [extracellular] + pmet_HMR_4632 [cytosol] -> deoxyadenosine [cytosol] + Pi [cytosol] | several | - | NT5C | -
HMR_4632No4: (No4) | 9.6117e-07 prot_P21589 [extracellular] + pmet_HMR_4632 [cytosol] -> deoxyadenosine [cytosol] + Pi [cytosol] | several | - | NT5E | -
HMR_4632No5: (No5) | 9.6117e-07 prot_Q969T7 [extracellular] + pmet_HMR_4632 [cytosol] -> deoxyadenosine [cytosol] + Pi [cytosol] | several | - | NT5C3B | -
HMR_4632No6: (No6) | 2.8607e-07 prot_Q9NYW8 [extracellular] + pmet_HMR_4632 [cytosol] -> deoxyadenosine [cytosol] + Pi [cytosol] | several | - | RBAK | -
arm_HMR_4480_REV: (reversible) (arm) | ATP + dAMP -> pmet_HMR_4480_REV | cytosol | - | AK2 or ACADVL or AK6 or ACOX3 or AK1 or ACADM or AK3 or ACAD8 or AK5 or AK9 or AK4 or ACAD9 | -
HMR_4480_REVNo1: (reversible) (No1) | 3.1584e-07 prot_P54819 [extracellular] + pmet_HMR_4480_REV [cytosol] -> ADP [cytosol] + dADP [cytosol] | several | - | AK2 | -
arm_HMR_4044_REV: (reversible) (arm) | ATP + dADP -> pmet_HMR_4044_REV | cytosol | - | NME1-NME2 or NME3 or NME4 or NME7 or NME6 or NME1 or NME2 | -
HMR_4044_REVNo1: (reversible) (No1) | 1.0522e-06 prot_Q13232 [extracellular] + pmet_HMR_4044_REV [cytosol] -> ADP [cytosol] + dATP [cytosol] | several | - | NME3 | -
arm_HMR_4493: (arm) | dATP + mannose -> pmet_HMR_4493 | cytosol | - | HKDC1 or HK1 or HK2 | -
HMR_4493No1: (No1) | 2.7503e-06 prot_Q2TB90 [extracellular] + pmet_HMR_4493 [cytosol] -> dADP [cytosol] + H+ [cytosol] + mannose-6-phosphate [cytosol] | several | - | HKDC1 | -
HMR_4493No2: (No2) | 2.7503e-06 prot_P19367 [extracellular] + pmet_HMR_4493 [cytosol] -> dADP [cytosol] + H+ [cytosol] + mannose-6-phosphate [cytosol] | several | - | HK1 | -
HMR_4493No3: (No3) | 2.7503e-06 prot_P52789 [extracellular] + pmet_HMR_4493 [cytosol] -> dADP [cytosol] + H+ [cytosol] + mannose-6-phosphate [cytosol] | several | - | HK2 | -
arm_HMR_4496: (arm) | dATP + glucosamine -> pmet_HMR_4496 | cytosol | - | HKDC1 or HK1 or HK2 | -
HMR_4496No1: (No1) | 2.7503e-06 prot_Q2TB90 [extracellular] + pmet_HMR_4496 [cytosol] -> dADP [cytosol] + glucosamine-6-phosphate [cytosol] + H+ [cytosol] | several | - | HKDC1 | -
HMR_4496No2: (No2) | 2.7503e-06 prot_P19367 [extracellular] + pmet_HMR_4496 [cytosol] -> dADP [cytosol] + glucosamine-6-phosphate [cytosol] + H+ [cytosol] | several | - | HK1 | -
HMR_4496No3: (No3) | 2.7503e-06 prot_P52789 [extracellular] + pmet_HMR_4496 [cytosol] -> dADP [cytosol] + glucosamine-6-phosphate [cytosol] + H+ [cytosol] | several | - | HK2 | -
arm_HMR_4044: (arm) | ADP + dATP -> pmet_HMR_4044 | cytosol | - | NME1-NME2 or NME3 or NME4 or NME7 or NME6 or NME1 or NME2 | -
HMR_4044No1: (No1) | 1.9841e-07 prot_Q13232 [extracellular] + pmet_HMR_4044 [cytosol] -> ATP [cytosol] + dADP [cytosol] | several | - | NME3 | -
HMR_4044No2: (No2) | 1.9841e-07 prot_O00746 [extracellular] + pmet_HMR_4044 [cytosol] -> ATP [cytosol] + dADP [cytosol] | several | - | NME4 | -
HMR_4044No3: (No3) | 1.9841e-07 prot_Q9Y5B8 [extracellular] + pmet_HMR_4044 [cytosol] -> ATP [cytosol] + dADP [cytosol] | several | - | NME7 | -
HMR_4044No4: (No4) | 1.9841e-07 prot_O75414 [extracellular] + pmet_HMR_4044 [cytosol] -> ATP [cytosol] + dADP [cytosol] | several | - | NME6 | -
HMR_4044No5: (No5) | 1.9841e-07 prot_P15531 [extracellular] + pmet_HMR_4044 [cytosol] -> ATP [cytosol] + dADP [cytosol] | several | - | NME1 | -
HMR_4044No6: (No6) | 1.9841e-07 prot_P22392 [extracellular] + pmet_HMR_4044 [cytosol] -> ATP [cytosol] + dADP [cytosol] | several | - | NME2 | -
HMR_4044_REVNo2: (reversible) (No2) | 1.0522e-06 prot_O00746 [extracellular] + pmet_HMR_4044_REV [cytosol] -> ADP [cytosol] + dATP [cytosol] | several | - | NME4 | -
HMR_4044_REVNo3: (reversible) (No3) | 1.0522e-06 prot_Q9Y5B8 [extracellular] + pmet_HMR_4044_REV [cytosol] -> ADP [cytosol] + dATP [cytosol] | several | - | NME7 | -
HMR_4044_REVNo4: (reversible) (No4) | 1.0522e-06 prot_O75414 [extracellular] + pmet_HMR_4044_REV [cytosol] -> ADP [cytosol] + dATP [cytosol] | several | - | NME6 | -
HMR_4044_REVNo5: (reversible) (No5) | 1.0522e-06 prot_P15531 [extracellular] + pmet_HMR_4044_REV [cytosol] -> ADP [cytosol] + dATP [cytosol] | several | - | NME1 | -
HMR_4044_REVNo6: (reversible) (No6) | 1.0522e-06 prot_P22392 [extracellular] + pmet_HMR_4044_REV [cytosol] -> ADP [cytosol] + dATP [cytosol] | several | - | NME2 | -
HMR_4480_REVNo2: (reversible) (No2) | 6.825e-06 prot_P49748 [extracellular] + pmet_HMR_4480_REV [cytosol] -> ADP [cytosol] + dADP [cytosol] | several | - | ACADVL | -
HMR_4480_REVNo3: (reversible) (No3) | 3.1584e-07 prot_Q9Y3D8 [extracellular] + pmet_HMR_4480_REV [cytosol] -> ADP [cytosol] + dADP [cytosol] | several | - | AK6 | -
HMR_4480_REVNo4: (reversible) (No4) | 12.8601 prot_O15254 [extracellular] + pmet_HMR_4480_REV [cytosol] -> ADP [cytosol] + dADP [cytosol] | several | - | ACOX3 | -
HMR_4480_REVNo5: (reversible) (No5) | 3.1584e-07 prot_P00568 [extracellular] + pmet_HMR_4480_REV [cytosol] -> ADP [cytosol] + dADP [cytosol] | several | - | AK1 | -
HMR_4480_REVNo6: (reversible) (No6) | 1.4468e-05 prot_P11310 [extracellular] + pmet_HMR_4480_REV [cytosol] -> ADP [cytosol] + dADP [cytosol] | several | - | ACADM | -
HMR_4480_REVNo7: (reversible) (No7) | 2.3742e-06 prot_Q9UIJ7 [extracellular] + pmet_HMR_4480_REV [cytosol] -> ADP [cytosol] + dADP [cytosol] | several | - | AK3 | -
HMR_4480_REVNo8: (reversible) (No8) | 2.8637e-08 prot_Q9UKU7 [extracellular] + pmet_HMR_4480_REV [cytosol] -> ADP [cytosol] + dADP [cytosol] | several | - | ACAD8 | -
HMR_4480_REVNo9: (reversible) (No9) | 3.1584e-07 prot_Q9Y6K8 [extracellular] + pmet_HMR_4480_REV [cytosol] -> ADP [cytosol] + dADP [cytosol] | several | - | AK5 | -
HMR_4480_REVNo10: (reversible) (No10) | 5.5556e-07 prot_Q5TCS8 [extracellular] + pmet_HMR_4480_REV [cytosol] -> ADP [cytosol] + dADP [cytosol] | several | - | AK9 | -
HMR_4480_REVNo11: (reversible) (No11) | 1.0522e-06 prot_P27144 [extracellular] + pmet_HMR_4480_REV [cytosol] -> ADP [cytosol] + dADP [cytosol] | several | - | AK4 | -
HMR_4480_REVNo12: (reversible) (No12) | 2.8637e-08 prot_Q9H845 [extracellular] + pmet_HMR_4480_REV [cytosol] -> ADP [cytosol] + dADP [cytosol] | several | - | ACAD9 | -
HMR_4480No2: (No2) | pmet_HMR_4480 [cytosol] + 6.825e-06 prot_P49748 [extracellular] -> ATP [cytosol] + dAMP [cytosol] | several | - | ACADVL | -
HMR_4480No3: (No3) | 3.5476e-07 prot_Q9Y3D8 [extracellular] + pmet_HMR_4480 [cytosol] -> ATP [cytosol] + dAMP [cytosol] | several | - | AK6 | -
HMR_4480No4: (No4) | pmet_HMR_4480 [cytosol] + 12.8601 prot_O15254 [extracellular] -> ATP [cytosol] + dAMP [cytosol] | several | - | ACOX3 | -
HMR_4480No5: (No5) | 3.5476e-07 prot_P00568 [extracellular] + pmet_HMR_4480 [cytosol] -> ATP [cytosol] + dAMP [cytosol] | several | - | AK1 | -
HMR_4480No6: (No6) | 1.4468e-05 prot_P11310 [extracellular] + pmet_HMR_4480 [cytosol] -> ATP [cytosol] + dAMP [cytosol] | several | - | ACADM | -
HMR_4480No7: (No7) | 2.3742e-06 prot_Q9UIJ7 [extracellular] + pmet_HMR_4480 [cytosol] -> ATP [cytosol] + dAMP [cytosol] | several | - | AK3 | -
HMR_4480No8: (No8) | 2.8637e-08 prot_Q9UKU7 [extracellular] + pmet_HMR_4480 [cytosol] -> ATP [cytosol] + dAMP [cytosol] | several | - | ACAD8 | -
HMR_4480No9: (No9) | 3.5476e-07 prot_Q9Y6K8 [extracellular] + pmet_HMR_4480 [cytosol] -> ATP [cytosol] + dAMP [cytosol] | several | - | AK5 | -
HMR_4480No10: (No10) | 5.5556e-07 prot_Q5TCS8 [extracellular] + pmet_HMR_4480 [cytosol] -> ATP [cytosol] + dAMP [cytosol] | several | - | AK9 | -
HMR_4480No11: (No11) | 1.9841e-07 prot_P27144 [extracellular] + pmet_HMR_4480 [cytosol] -> ATP [cytosol] + dAMP [cytosol] | several | - | AK4 | -
HMR_4480No12: (No12) | 2.8637e-08 prot_Q9H845 [extracellular] + pmet_HMR_4480 [cytosol] -> ATP [cytosol] + dAMP [cytosol] | several | - | ACAD9 | -
HMR_4489No2: (No2) | 2.7503e-06 prot_P19367 [extracellular] + pmet_HMR_4489 [cytosol] -> dADP [cytosol] + fructose-6-phosphate [cytosol] + H+ [cytosol] | several | - | HK1 | -
HMR_4489No3: (No3) | 2.7503e-06 prot_P52789 [extracellular] + pmet_HMR_4489 [cytosol] -> dADP [cytosol] + fructose-6-phosphate [cytosol] + H+ [cytosol] | several | - | HK2 | -
HMR_4487No2: (No2) | 2.7503e-06 prot_P19367 [extracellular] + pmet_HMR_4487 [cytosol] -> dADP [cytosol] + glucose-6-phosphate [cytosol] + H+ [cytosol] | several | - | HK1 | -
HMR_4487No3: (No3) | 2.7503e-06 prot_P52789 [extracellular] + pmet_HMR_4487 [cytosol] -> dADP [cytosol] + glucose-6-phosphate [cytosol] + H+ [cytosol] | several | - | HK2 | -
HMR_4611No2: (No2) | pmet_HMR_4611 [cytosol] + 0.00095785 prot_P10599 [extracellular] + 0.00095785 prot_P23921 [extracellular] + 0.00095785 prot_P31350 [extracellular] + 0.00095785 prot_Q7LG56 [extracellular] -> dATP [cytosol] + H2O [cytosol] + oxidized thioredoxin [cytosol] | several | - | TXN and RRM2B and RRM1 and RRM2 | -
arm_HMR_4612: (arm) | ADP + thioredoxin -> pmet_HMR_4612 | cytosol | - | (TXN2 or TXN) and RRM2B and RRM1 and RRM2 | -
HMR_4612No1: (No1) | 0.00095785 prot_Q99757 [extracellular] + pmet_HMR_4612 [cytosol] -> dADP [cytosol] + H2O [cytosol] + oxidized thioredoxin [cytosol] | several | - | TXN2 | -
HMR_4612No2: (No2) | 0.00095785 prot_P10599 [extracellular] + 0.00095785 prot_P23921 [extracellular] + 0.00095785 prot_P31350 [extracellular] + 0.00095785 prot_Q7LG56 [extracellular] + pmet_HMR_4612 [cytosol] -> dADP [cytosol] + H2O [cytosol] + oxidized thioredoxin [cytosol] | several | - | TXN and RRM2B and RRM1 and RRM2 | -
arm_HMR_4614: (arm) | GTP + thioredoxin -> pmet_HMR_4614 | cytosol | - | (TXN2 or TXN) and RRM2B and RRM1 and RRM2 | -
HMR_4614No1: (No1) | 0.00095785 prot_Q99757 [extracellular] + pmet_HMR_4614 [cytosol] -> dGTP [cytosol] + H2O [cytosol] + oxidized thioredoxin [cytosol] | several | - | TXN2 | -
HMR_4614No2: (No2) | 0.00095785 prot_P10599 [extracellular] + 0.00095785 prot_P23921 [extracellular] + 0.00095785 prot_P31350 [extracellular] + 0.00095785 prot_Q7LG56 [extracellular] + pmet_HMR_4614 [cytosol] -> dGTP [cytosol] + H2O [cytosol] + oxidized thioredoxin [cytosol] | several | - | TXN and RRM2B and RRM1 and RRM2 | -
arm_HMR_4615: (arm) | GDP + thioredoxin -> pmet_HMR_4615 | cytosol | - | (TXN2 or TXN) and RRM2B and RRM1 and RRM2 | -
HMR_4615No1: (No1) | 0.00095785 prot_Q99757 [extracellular] + pmet_HMR_4615 [cytosol] -> dGDP [cytosol] + H2O [cytosol] + oxidized thioredoxin [cytosol] | several | - | TXN2 | -
HMR_4615No2: (No2) | 0.00095785 prot_P10599 [extracellular] + 0.00095785 prot_P23921 [extracellular] + 0.00095785 prot_P31350 [extracellular] + 0.00095785 prot_Q7LG56 [extracellular] + pmet_HMR_4615 [cytosol] -> dGDP [cytosol] + H2O [cytosol] + oxidized thioredoxin [cytosol] | several | - | TXN and RRM2B and RRM1 and RRM2 | -
arm_HMR_4617: (arm) | CTP + thioredoxin -> pmet_HMR_4617 | cytosol | - | (TXN2 or TXN) and RRM2B and RRM1 and RRM2 | -
HMR_4617No1: (No1) | 0.00095785 prot_Q99757 [extracellular] + pmet_HMR_4617 [cytosol] -> dCTP [cytosol] + H2O [cytosol] + oxidized thioredoxin [cytosol] | several | - | TXN2 | -
HMR_4617No2: (No2) | 0.00095785 prot_P10599 [extracellular] + 0.00095785 prot_P23921 [extracellular] + 0.00095785 prot_P31350 [extracellular] + 0.00095785 prot_Q7LG56 [extracellular] + pmet_HMR_4617 [cytosol] -> dCTP [cytosol] + H2O [cytosol] + oxidized thioredoxin [cytosol] | several | - | TXN and RRM2B and RRM1 and RRM2 | -
arm_HMR_4618: (arm) | thioredoxin + UTP -> pmet_HMR_4618 | cytosol | - | (TXN2 or TXN) and RRM2B and RRM1 and RRM2 | -
HMR_4618No1: (No1) | 0.00095785 prot_Q99757 [extracellular] + pmet_HMR_4618 [cytosol] -> dUTP [cytosol] + H2O [cytosol] + oxidized thioredoxin [cytosol] | several | - | TXN2 | -
HMR_4618No2: (No2) | 0.00095785 prot_P10599 [extracellular] + 0.00095785 prot_P23921 [extracellular] + 0.00095785 prot_P31350 [extracellular] + 0.00095785 prot_Q7LG56 [extracellular] + pmet_HMR_4618 [cytosol] -> dUTP [cytosol] + H2O [cytosol] + oxidized thioredoxin [cytosol] | several | - | TXN and RRM2B and RRM1 and RRM2 | -
arm_HMR_4619: (arm) | CDP + thioredoxin -> pmet_HMR_4619 | cytosol | - | (TXN2 or TXN) and RRM2B and RRM1 and RRM2 | -
HMR_4619No1: (No1) | 0.00095785 prot_Q99757 [extracellular] + pmet_HMR_4619 [cytosol] -> dCDP [cytosol] + H2O [cytosol] + oxidized thioredoxin [cytosol] | several | - | TXN2 | -
HMR_4619No2: (No2) | 0.00095785 prot_P10599 [extracellular] + 0.00095785 prot_P23921 [extracellular] + 0.00095785 prot_P31350 [extracellular] + 0.00095785 prot_Q7LG56 [extracellular] + pmet_HMR_4619 [cytosol] -> dCDP [cytosol] + H2O [cytosol] + oxidized thioredoxin [cytosol] | several | - | TXN and RRM2B and RRM1 and RRM2 | -
arm_HMR_4621: (arm) | thioredoxin + UDP -> pmet_HMR_4621 | cytosol | - | (TXN2 or TXN) and RRM2B and RRM1 and RRM2 | -
HMR_4621No1: (No1) | 0.00095785 prot_Q99757 [extracellular] + pmet_HMR_4621 [cytosol] -> dUDP [cytosol] + H2O [cytosol] + oxidized thioredoxin [cytosol] | several | - | TXN2 | -
HMR_4621No2: (No2) | 0.00095785 prot_P10599 [extracellular] + 0.00095785 prot_P23921 [extracellular] + 0.00095785 prot_P31350 [extracellular] + 0.00095785 prot_Q7LG56 [extracellular] + pmet_HMR_4621 [cytosol] -> dUDP [cytosol] + H2O [cytosol] + oxidized thioredoxin [cytosol] | several | - | TXN and RRM2B and RRM1 and RRM2 | -
HMR_4808No1: (No1) | ATP [cytosol] + glutamine [cytosol] + H2O [cytosol] + N-formyl-GAR [cytosol] + 0.0055556 prot_O15067 [extracellular] -> 5-phosphoribosylformylglycinamidine [cytosol] + ADP [cytosol] + glutamate [cytosol] + H+ [cytosol] + Pi [cytosol] | several | - | PFAS | -
HMR_4802No1: (No1) | 5-phosphoribosylformylglycinamidine [cytosol] + ATP [cytosol] + 3.7037e-05 prot_P22102 [extracellular] -> ADP [cytosol] + AIR [cytosol] + 2 H+ [cytosol] + Pi [cytosol] | several | - | GART | -
HMR_4804_REVNo1: (reversible) (No1) | AIR [cytosol] + CO2 [cytosol] + 3.6075e-06 prot_P22234 [extracellular] -> 5-phosphoribosyl-4-carboxy-5-aminoimidazole [cytosol] + H+ [cytosol] | several | - | PAICS | -
HMR_4804No1: (No1) | 5-phosphoribosyl-4-carboxy-5-aminoimidazole [cytosol] + H+ [cytosol] + 6.9444e-06 prot_P22234 [extracellular] -> AIR [cytosol] + CO2 [cytosol] | several | - | PAICS | -
HMR_4810No1: (No1) | 5-phosphoribosyl-4-carboxy-5-aminoimidazole [cytosol] + aspartate [cytosol] + ATP [cytosol] + 6.9444e-06 prot_P22234 [extracellular] -> ADP [cytosol] + H+ [cytosol] + Pi [cytosol] + SAICAR [cytosol] | several | - | PAICS | -
arm_HMR_5301: (arm) | GTP + uridine -> pmet_HMR_5301 | cytosol | - | UCK1 or UCK2 or UCKL1 | -
HMR_5301No1: (No1) | pmet_HMR_5301 [cytosol] + 8.6806e-05 prot_Q9HA47 [extracellular] -> GDP [cytosol] + H+ [cytosol] + UMP [cytosol] | several | - | UCK1 | -
HMR_5301No2: (No2) | pmet_HMR_5301 [cytosol] + 8.6806e-05 prot_Q9BZX2 [extracellular] -> GDP [cytosol] + H+ [cytosol] + UMP [cytosol] | several | - | UCK2 | -
HMR_5301No3: (No3) | pmet_HMR_5301 [cytosol] + 8.6806e-05 prot_Q9NWZ5 [extracellular] -> GDP [cytosol] + H+ [cytosol] + UMP [cytosol] | several | - | UCKL1 | -
arm_HMR_7144: (arm) | ADP-ribose + H2O -> pmet_HMR_7144 | cytosol | - | NUDT5 or ADPRM or NUDT9 | -
HMR_7144No1: (No1) | pmet_HMR_7144 [cytosol] + 7.9365e-06 prot_Q9UKK9 [extracellular] -> AMP [cytosol] + 2 H+ [cytosol] + ribose-5-phosphate [cytosol] | several | - | NUDT5 | -
HMR_7144No2: (No2) | pmet_HMR_7144 [cytosol] + 7.9365e-06 prot_Q3LIE5 [extracellular] -> AMP [cytosol] + 2 H+ [cytosol] + ribose-5-phosphate [cytosol] | several | - | ADPRM | -
HMR_7144No3: (No3) | pmet_HMR_7144 [cytosol] + 7.9365e-06 prot_Q9BW91 [extracellular] -> AMP [cytosol] + 2 H+ [cytosol] + ribose-5-phosphate [cytosol] | several | - | NUDT9 | -
arm_HMR_4016: (arm) | ADP + GTP -> pmet_HMR_4016 | cytosol | - | NME1-NME2 or NME3 or NME4 or NME7 or NME6 or NME1 or NME2 | -
HMR_4016No1: (No1) | pmet_HMR_4016 [cytosol] + 5.623e-06 prot_Q13232 [extracellular] -> ATP [cytosol] + GDP [cytosol] | several | - | NME3 | -
HMR_4016No2: (No2) | pmet_HMR_4016 [cytosol] + 5.623e-06 prot_O00746 [extracellular] -> ATP [cytosol] + GDP [cytosol] | several | - | NME4 | -
HMR_4016No3: (No3) | pmet_HMR_4016 [cytosol] + 5.623e-06 prot_Q9Y5B8 [extracellular] -> ATP [cytosol] + GDP [cytosol] | several | - | NME7 | -
HMR_4016No4: (No4) | pmet_HMR_4016 [cytosol] + 5.623e-06 prot_O75414 [extracellular] -> ATP [cytosol] + GDP [cytosol] | several | - | NME6 | -
HMR_4016No5: (No5) | pmet_HMR_4016 [cytosol] + 5.623e-06 prot_P15531 [extracellular] -> ATP [cytosol] + GDP [cytosol] | several | - | NME1 | -
HMR_4016No6: (No6) | pmet_HMR_4016 [cytosol] + 5.623e-06 prot_P22392 [extracellular] -> ATP [cytosol] + GDP [cytosol] | several | - | NME2 | -
arm_HMR_4018: (arm) | ADP + GTP -> pmet_HMR_4018 | mitochondria | - | NME1-NME2 or NME3 or NME4 or NME7 or NME6 or NME1 or NME2 | -
HMR_4018No1: (No1) | 5.623e-06 prot_Q13232 [extracellular] + pmet_HMR_4018 [mitochondria] -> ATP [mitochondria] + GDP [mitochondria] | several | - | NME3 | -
HMR_4018No2: (No2) | 5.623e-06 prot_O00746 [extracellular] + pmet_HMR_4018 [mitochondria] -> ATP [mitochondria] + GDP [mitochondria] | several | - | NME4 | -
HMR_4018No3: (No3) | 5.623e-06 prot_Q9Y5B8 [extracellular] + pmet_HMR_4018 [mitochondria] -> ATP [mitochondria] + GDP [mitochondria] | several | - | NME7 | -
HMR_4018No4: (No4) | 5.623e-06 prot_O75414 [extracellular] + pmet_HMR_4018 [mitochondria] -> ATP [mitochondria] + GDP [mitochondria] | several | - | NME6 | -
HMR_4018No5: (No5) | 5.623e-06 prot_P15531 [extracellular] + pmet_HMR_4018 [mitochondria] -> ATP [mitochondria] + GDP [mitochondria] | several | - | NME1 | -
HMR_4018No6: (No6) | 5.623e-06 prot_P22392 [extracellular] + pmet_HMR_4018 [mitochondria] -> ATP [mitochondria] + GDP [mitochondria] | several | - | NME2 | -
arm_HMR_4420: (arm) | ADP + dATP -> pmet_HMR_4420 | mitochondria | - | NME1-NME2 or NME3 or NME4 or NME7 or NME6 or NME1 or NME2 | -
HMR_4420No1: (No1) | 1.9841e-07 prot_Q13232 [extracellular] + pmet_HMR_4420 [mitochondria] -> ATP [mitochondria] + dADP [mitochondria] | several | - | NME3 | -
HMR_4420No2: (No2) | 1.9841e-07 prot_O00746 [extracellular] + pmet_HMR_4420 [mitochondria] -> ATP [mitochondria] + dADP [mitochondria] | several | - | NME4 | -
HMR_4420No3: (No3) | 1.9841e-07 prot_Q9Y5B8 [extracellular] + pmet_HMR_4420 [mitochondria] -> ATP [mitochondria] + dADP [mitochondria] | several | - | NME7 | -
HMR_4420No4: (No4) | 1.9841e-07 prot_O75414 [extracellular] + pmet_HMR_4420 [mitochondria] -> ATP [mitochondria] + dADP [mitochondria] | several | - | NME6 | -
HMR_4420No5: (No5) | 1.9841e-07 prot_P15531 [extracellular] + pmet_HMR_4420 [mitochondria] -> ATP [mitochondria] + dADP [mitochondria] | several | - | NME1 | -
HMR_4420No6: (No6) | 1.9841e-07 prot_P22392 [extracellular] + pmet_HMR_4420 [mitochondria] -> ATP [mitochondria] + dADP [mitochondria] | several | - | NME2 | -
arm_HMR_4572: (arm) | ADP + dGTP -> pmet_HMR_4572 | mitochondria | - | NME1-NME2 or NME3 or NME4 or NME7 or NME6 or NME1 or NME2 | -
HMR_4572No1: (No1) | 1.9841e-07 prot_Q13232 [extracellular] + pmet_HMR_4572 [mitochondria] -> ATP [mitochondria] + dGDP [mitochondria] | several | - | NME3 | -
HMR_4572No2: (No2) | 1.9841e-07 prot_O00746 [extracellular] + pmet_HMR_4572 [mitochondria] -> ATP [mitochondria] + dGDP [mitochondria] | several | - | NME4 | -
HMR_4572No3: (No3) | 1.9841e-07 prot_Q9Y5B8 [extracellular] + pmet_HMR_4572 [mitochondria] -> ATP [mitochondria] + dGDP [mitochondria] | several | - | NME7 | -
HMR_4572No4: (No4) | 1.9841e-07 prot_O75414 [extracellular] + pmet_HMR_4572 [mitochondria] -> ATP [mitochondria] + dGDP [mitochondria] | several | - | NME6 | -
HMR_4572No5: (No5) | 1.9841e-07 prot_P15531 [extracellular] + pmet_HMR_4572 [mitochondria] -> ATP [mitochondria] + dGDP [mitochondria] | several | - | NME1 | -
HMR_4572No6: (No6) | 1.9841e-07 prot_P22392 [extracellular] + pmet_HMR_4572 [mitochondria] -> ATP [mitochondria] + dGDP [mitochondria] | several | - | NME2 | -
arm_HMR_4002_REV: (reversible) (arm) | AMP + ATP -> pmet_HMR_4002_REV | cytosol | - | AK2 or AK6 or AK1 or AK3 or AK5 or AK9 or AK4 or TAF9 | -
HMR_4002_REVNo1: (reversible) (No1) | 3.1584e-07 prot_P54819 [extracellular] + pmet_HMR_4002_REV [cytosol] -> 2 ADP [cytosol] | several | - | AK2 | -
HMR_4002_REVNo2: (reversible) (No2) | 3.1584e-07 prot_Q9Y3D8 [extracellular] + pmet_HMR_4002_REV [cytosol] -> 2 ADP [cytosol] | several | - | AK6 | -
HMR_4002_REVNo3: (reversible) (No3) | 3.1584e-07 prot_P00568 [extracellular] + pmet_HMR_4002_REV [cytosol] -> 2 ADP [cytosol] | several | - | AK1 | -
HMR_4002_REVNo4: (reversible) (No4) | 2.3742e-06 prot_Q9UIJ7 [extracellular] + pmet_HMR_4002_REV [cytosol] -> 2 ADP [cytosol] | several | - | AK3 | -
HMR_4002_REVNo5: (reversible) (No5) | 3.1584e-07 prot_Q9Y6K8 [extracellular] + pmet_HMR_4002_REV [cytosol] -> 2 ADP [cytosol] | several | - | AK5 | -
HMR_4002_REVNo6: (reversible) (No6) | 1.0522e-06 prot_Q5TCS8 [extracellular] + pmet_HMR_4002_REV [cytosol] -> 2 ADP [cytosol] | several | - | AK9 | -
HMR_4002_REVNo7: (reversible) (No7) | 1.0522e-06 prot_P27144 [extracellular] + pmet_HMR_4002_REV [cytosol] -> 2 ADP [cytosol] | several | - | AK4 | -
arm_HMR_4004_REV: (reversible) (arm) | AMP + ATP -> pmet_HMR_4004_REV | mitochondria | - | AK2 or AK6 or AK1 or AK3 or AK5 or AK9 or AK4 or TAF9 | -
HMR_4004_REVNo1: (reversible) (No1) | 3.1584e-07 prot_P54819 [extracellular] + pmet_HMR_4004_REV [mitochondria] -> 2 ADP [mitochondria] | several | - | AK2 | -
HMR_4004_REVNo2: (reversible) (No2) | 3.1584e-07 prot_Q9Y3D8 [extracellular] + pmet_HMR_4004_REV [mitochondria] -> 2 ADP [mitochondria] | several | - | AK6 | -
HMR_4004_REVNo3: (reversible) (No3) | 3.1584e-07 prot_P00568 [extracellular] + pmet_HMR_4004_REV [mitochondria] -> 2 ADP [mitochondria] | several | - | AK1 | -
HMR_4004_REVNo4: (reversible) (No4) | 2.3742e-06 prot_Q9UIJ7 [extracellular] + pmet_HMR_4004_REV [mitochondria] -> 2 ADP [mitochondria] | several | - | AK3 | -
HMR_4004_REVNo5: (reversible) (No5) | 3.1584e-07 prot_Q9Y6K8 [extracellular] + pmet_HMR_4004_REV [mitochondria] -> 2 ADP [mitochondria] | several | - | AK5 | -
HMR_4004_REVNo6: (reversible) (No6) | 1.0522e-06 prot_Q5TCS8 [extracellular] + pmet_HMR_4004_REV [mitochondria] -> 2 ADP [mitochondria] | several | - | AK9 | -
HMR_4004_REVNo7: (reversible) (No7) | 1.0522e-06 prot_P27144 [extracellular] + pmet_HMR_4004_REV [mitochondria] -> 2 ADP [mitochondria] | several | - | AK4 | -
arm_HMR_4016_REV: (reversible) (arm) | ATP + GDP -> pmet_HMR_4016_REV | cytosol | - | NME1-NME2 or NME3 or NME4 or NME7 or NME6 or NME1 or NME2 | -
HMR_4016_REVNo1: (reversible) (No1) | 1.0522e-06 prot_Q13232 [extracellular] + pmet_HMR_4016_REV [cytosol] -> ADP [cytosol] + GTP [cytosol] | several | - | NME3 | -
HMR_4016_REVNo2: (reversible) (No2) | 1.0522e-06 prot_O00746 [extracellular] + pmet_HMR_4016_REV [cytosol] -> ADP [cytosol] + GTP [cytosol] | several | - | NME4 | -
HMR_4016_REVNo3: (reversible) (No3) | 1.0522e-06 prot_Q9Y5B8 [extracellular] + pmet_HMR_4016_REV [cytosol] -> ADP [cytosol] + GTP [cytosol] | several | - | NME7 | -
HMR_4016_REVNo4: (reversible) (No4) | 1.0522e-06 prot_O75414 [extracellular] + pmet_HMR_4016_REV [cytosol] -> ADP [cytosol] + GTP [cytosol] | several | - | NME6 | -
HMR_4016_REVNo5: (reversible) (No5) | 1.0522e-06 prot_P15531 [extracellular] + pmet_HMR_4016_REV [cytosol] -> ADP [cytosol] + GTP [cytosol] | several | - | NME1 | -
HMR_4016_REVNo6: (reversible) (No6) | 1.0522e-06 prot_P22392 [extracellular] + pmet_HMR_4016_REV [cytosol] -> ADP [cytosol] + GTP [cytosol] | several | - | NME2 | -
arm_HMR_4018_REV: (reversible) (arm) | ATP + GDP -> pmet_HMR_4018_REV | mitochondria | - | NME1-NME2 or NME3 or NME4 or NME7 or NME6 or NME1 or NME2 | -
HMR_4018_REVNo1: (reversible) (No1) | 1.0522e-06 prot_Q13232 [extracellular] + pmet_HMR_4018_REV [mitochondria] -> ADP [mitochondria] + GTP [mitochondria] | several | - | NME3 | -
HMR_4018_REVNo2: (reversible) (No2) | 1.0522e-06 prot_O00746 [extracellular] + pmet_HMR_4018_REV [mitochondria] -> ADP [mitochondria] + GTP [mitochondria] | several | - | NME4 | -
HMR_4018_REVNo3: (reversible) (No3) | 1.0522e-06 prot_Q9Y5B8 [extracellular] + pmet_HMR_4018_REV [mitochondria] -> ADP [mitochondria] + GTP [mitochondria] | several | - | NME7 | -
HMR_4018_REVNo4: (reversible) (No4) | 1.0522e-06 prot_O75414 [extracellular] + pmet_HMR_4018_REV [mitochondria] -> ADP [mitochondria] + GTP [mitochondria] | several | - | NME6 | -
HMR_4018_REVNo5: (reversible) (No5) | 1.0522e-06 prot_P15531 [extracellular] + pmet_HMR_4018_REV [mitochondria] -> ADP [mitochondria] + GTP [mitochondria] | several | - | NME1 | -
HMR_4018_REVNo6: (reversible) (No6) | 1.0522e-06 prot_P22392 [extracellular] + pmet_HMR_4018_REV [mitochondria] -> ADP [mitochondria] + GTP [mitochondria] | several | - | NME2 | -
arm_HMR_4486: (arm) | glucose + ITP -> pmet_HMR_4486 | cytosol | - | HKDC1 or HK1 or HK2 | -
HMR_4486No1: (No1) | 2.7503e-06 prot_Q2TB90 [extracellular] + pmet_HMR_4486 [cytosol] -> glucose-6-phosphate [cytosol] + H+ [cytosol] + IDP [cytosol] | several | - | HKDC1 | -
arm_HMR_4291_REV: (reversible) (arm) | ATP + IDP -> pmet_HMR_4291_REV | cytosol | - | NME1-NME2 or NME3 or NME4 or NME7 or NME6 or NME1 or NME2 | -
HMR_4291_REVNo1: (reversible) (No1) | 1.0522e-06 prot_Q13232 [extracellular] + pmet_HMR_4291_REV [cytosol] -> ADP [cytosol] + ITP [cytosol] | several | - | NME3 | -
arm_HMR_4488: (arm) | fructose + ITP -> pmet_HMR_4488 | cytosol | - | HKDC1 or HK1 or HK2 | -
HMR_4488No1: (No1) | 2.7503e-06 prot_Q2TB90 [extracellular] + pmet_HMR_4488 [cytosol] -> fructose-6-phosphate [cytosol] + H+ [cytosol] + IDP [cytosol] | several | - | HKDC1 | -
HMR_4488No2: (No2) | 2.7503e-06 prot_P19367 [extracellular] + pmet_HMR_4488 [cytosol] -> fructose-6-phosphate [cytosol] + H+ [cytosol] + IDP [cytosol] | several | - | HK1 | -
HMR_4488No3: (No3) | 2.7503e-06 prot_P52789 [extracellular] + pmet_HMR_4488 [cytosol] -> fructose-6-phosphate [cytosol] + H+ [cytosol] + IDP [cytosol] | several | - | HK2 | -
arm_HMR_4492: (arm) | ITP + mannose -> pmet_HMR_4492 | cytosol | - | HKDC1 or HK1 or HK2 | -
HMR_4492No1: (No1) | 2.7503e-06 prot_Q2TB90 [extracellular] + pmet_HMR_4492 [cytosol] -> H+ [cytosol] + IDP [cytosol] + mannose-6-phosphate [cytosol] | several | - | HKDC1 | -
HMR_4492No2: (No2) | 2.7503e-06 prot_P19367 [extracellular] + pmet_HMR_4492 [cytosol] -> H+ [cytosol] + IDP [cytosol] + mannose-6-phosphate [cytosol] | several | - | HK1 | -
HMR_4492No3: (No3) | 2.7503e-06 prot_P52789 [extracellular] + pmet_HMR_4492 [cytosol] -> H+ [cytosol] + IDP [cytosol] + mannose-6-phosphate [cytosol] | several | - | HK2 | -
arm_HMR_4495: (arm) | glucosamine + ITP -> pmet_HMR_4495 | cytosol | - | HKDC1 or HK1 or HK2 | -
HMR_4495No1: (No1) | 2.7503e-06 prot_Q2TB90 [extracellular] + pmet_HMR_4495 [cytosol] -> glucosamine-6-phosphate [cytosol] + H+ [cytosol] + IDP [cytosol] | several | - | HKDC1 | -
HMR_4495No2: (No2) | 2.7503e-06 prot_P19367 [extracellular] + pmet_HMR_4495 [cytosol] -> glucosamine-6-phosphate [cytosol] + H+ [cytosol] + IDP [cytosol] | several | - | HK1 | -
HMR_4495No3: (No3) | 2.7503e-06 prot_P52789 [extracellular] + pmet_HMR_4495 [cytosol] -> glucosamine-6-phosphate [cytosol] + H+ [cytosol] + IDP [cytosol] | several | - | HK2 | -
arm_HMR_4291: (arm) | ADP + ITP -> pmet_HMR_4291 | cytosol | - | NME1-NME2 or NME3 or NME4 or NME7 or NME6 or NME1 or NME2 | -
HMR_4291No1: (No1) | 1.9841e-07 prot_Q13232 [extracellular] + pmet_HMR_4291 [cytosol] -> ATP [cytosol] + IDP [cytosol] | several | - | NME3 | -
HMR_4291No2: (No2) | 1.9841e-07 prot_O00746 [extracellular] + pmet_HMR_4291 [cytosol] -> ATP [cytosol] + IDP [cytosol] | several | - | NME4 | -
HMR_4291No3: (No3) | 1.9841e-07 prot_Q9Y5B8 [extracellular] + pmet_HMR_4291 [cytosol] -> ATP [cytosol] + IDP [cytosol] | several | - | NME7 | -
HMR_4291No4: (No4) | 1.9841e-07 prot_O75414 [extracellular] + pmet_HMR_4291 [cytosol] -> ATP [cytosol] + IDP [cytosol] | several | - | NME6 | -
HMR_4291No5: (No5) | 1.9841e-07 prot_P15531 [extracellular] + pmet_HMR_4291 [cytosol] -> ATP [cytosol] + IDP [cytosol] | several | - | NME1 | -
HMR_4291No6: (No6) | 1.9841e-07 prot_P22392 [extracellular] + pmet_HMR_4291 [cytosol] -> ATP [cytosol] + IDP [cytosol] | several | - | NME2 | -
HMR_4291_REVNo2: (reversible) (No2) | 1.0522e-06 prot_O00746 [extracellular] + pmet_HMR_4291_REV [cytosol] -> ADP [cytosol] + ITP [cytosol] | several | - | NME4 | -
HMR_4291_REVNo3: (reversible) (No3) | 1.0522e-06 prot_Q9Y5B8 [extracellular] + pmet_HMR_4291_REV [cytosol] -> ADP [cytosol] + ITP [cytosol] | several | - | NME7 | -
HMR_4291_REVNo4: (reversible) (No4) | 1.0522e-06 prot_O75414 [extracellular] + pmet_HMR_4291_REV [cytosol] -> ADP [cytosol] + ITP [cytosol] | several | - | NME6 | -
HMR_4291_REVNo5: (reversible) (No5) | 1.0522e-06 prot_P15531 [extracellular] + pmet_HMR_4291_REV [cytosol] -> ADP [cytosol] + ITP [cytosol] | several | - | NME1 | -
HMR_4291_REVNo6: (reversible) (No6) | 1.0522e-06 prot_P22392 [extracellular] + pmet_HMR_4291_REV [cytosol] -> ADP [cytosol] + ITP [cytosol] | several | - | NME2 | -
HMR_4486No2: (No2) | 2.7503e-06 prot_P19367 [extracellular] + pmet_HMR_4486 [cytosol] -> glucose-6-phosphate [cytosol] + H+ [cytosol] + IDP [cytosol] | several | - | HK1 | -
HMR_4486No3: (No3) | 2.7503e-06 prot_P52789 [extracellular] + pmet_HMR_4486 [cytosol] -> glucose-6-phosphate [cytosol] + H+ [cytosol] + IDP [cytosol] | several | - | HK2 | -
arm_HMR_6602: (arm) | H2O2 + urate -> pmet_HMR_6602 | cytosol | - | PRDX6 or PXDN | -
HMR_6602No1: (No1) | pmet_HMR_6602 [cytosol] + 2.9026e-07 prot_P30041 [extracellular] -> alloxan [cytosol] + 2 H+ [cytosol] + urea [cytosol] | several | - | PRDX6 | -
arm_HMR_6602_REV: (reversible) (arm) | alloxan + 2 H+ + urea -> pmet_HMR_6602_REV | cytosol | - | PRDX6 or PXDN | -
HMR_6602_REVNo1: (reversible) (No1) | 1.3275e-08 prot_P30041 [extracellular] + pmet_HMR_6602_REV [cytosol] -> H2O2 [cytosol] + urate [cytosol] | several | - | PRDX6 | -
HMR_6602_REVNo2: (reversible) (No2) | 2.0425e-05 prot_Q92626 [extracellular] + pmet_HMR_6602_REV [cytosol] -> H2O2 [cytosol] + urate [cytosol] | several | - | PXDN | -
HMR_6602No2: (No2) | pmet_HMR_6602 [cytosol] + 4.5314e-05 prot_Q92626 [extracellular] -> alloxan [cytosol] + 2 H+ [cytosol] + urea [cytosol] | several | - | PXDN | -
arm_HMR_6603: (arm) | H2O2 + urate -> pmet_HMR_6603 | extracellular | - | PRDX6 or PXDN | -
HMR_6603No1: (No1) | 2.9026e-07 prot_P30041 + pmet_HMR_6603 -> alloxan + 2 H+ + urea | extracellular | - | PRDX6 | -
arm_HMR_6603_REV: (reversible) (arm) | alloxan + 2 H+ + urea -> pmet_HMR_6603_REV | extracellular | - | PRDX6 or PXDN | -
HMR_6603_REVNo1: (reversible) (No1) | 1.3275e-08 prot_P30041 + pmet_HMR_6603_REV -> H2O2 + urate | extracellular | - | PRDX6 | -
HMR_6603_REVNo2: (reversible) (No2) | 2.0425e-05 prot_Q92626 + pmet_HMR_6603_REV -> H2O2 + urate | extracellular | - | PXDN | -
HMR_6603No2: (No2) | 4.5314e-05 prot_Q92626 + pmet_HMR_6603 -> alloxan + 2 H+ + urea | extracellular | - | PXDN | -